One subsystem of blankName (saracardoso/Metabolic_Models), a genome-scale metabolic model of Homo sapiens: 32 reactions and 31 genes.

- 2 chitin-component + H2O → chitobiose in the extracellular. MAR03986, encoded by CHIT1 or CHIA. PMID 17267599. MetaNetX MNXR105461. Closed in the default model.
- chitobiose + H2O → 2 N-acetylglucosamine in the lysosome. MAR03988 (EC 3.2.1.52), encoded by HEXB or HEXD or HEXA. PMID 10481922, 2423070, 6219664, 758959. KEGG R00022; MetaNetX MNXR100746, MNXR95628.
- H+ + UDP-glucuronate → CO2 + UDP-xylose in the endoplasmic reticulum. MAR04124 (EC 4.1.1.35), encoded by UXS1. PMID 11877387. KEGG R01384; MetaNetX MNXR105068.
- ATP + glucosamine → ADP + glucosamine-6-phosphate + H+ in the cytosol. MAR04494 (EC 2.7.1.1), encoded by GCK or HKDC1 or HK1 or HK2 or HK3. PMID 16906315, 7061426, 7150652, 8717435. KEGG R01961; MetaNetX MNXR100613. Closed in the default model.
- glucosamine-6-phosphate + H2O → fructose-6-phosphate + H+ + NH3 in the cytosol. MAR04299 (EC 3.5.99.6), encoded by GNPDA1 or GNPDA2. PMID 10481053, 12965206, 14484386, 7577655. KEGG R00765; MetaNetX MNXR99905.
- fructose-6-phosphate + glutamine → glucosamine-6-phosphate + glutamate in the cytosol. MAR04300 (EC 2.6.1.16), encoded by GFPT2 or GFPT1. PMID 10806197, 1247594. KEGG R00768; MetaNetX MNXR100107, MNXR106675.
- acetyl-CoA + glucosamine-6-phosphate → CoA + H+ + N-acetylglucosamine-6-phosphate in the cytosol. MAR04628 (EC 2.3.1.4), encoded by GNPNAT1. PMID 10777580, 13428743, 2390284. Rhea 10293, 10292; KEGG R02058; MetaNetX MNXR95248.
- H2O + N-acetylglucosamine-6-phosphate → acetate + glucosamine-6-phosphate in the cytosol. MAR04629 (EC 3.5.1.25), encoded by AMDHD2 or CEMP1. KEGG R02059; MetaNetX MNXR95528.
- N-acetylglucosamine-6-phosphate → N-acetylglucosamine-1-phosphate in the cytosol. MAR04631 (EC 5.4.2.3), encoded by PGM3. PMID 11004509, 1149741. KEGG R02086; MetaNetX MNXR95250.
- H+ + N-acetylglucosamine-1-phosphate + UTP → PPi + UDP-N-acetylglucosamine in the cytosol. MAR04158 (EC 2.7.7.23), encoded by UAP1 or UAP1L1. PMID 6303311. KEGG R00415; MetaNetX MNXR105033.
- UDP-N-acetyl-D-galactosamine ⇌ UDP-N-acetylglucosamine in the cytosol. MAR04159 (EC 5.1.3.7), encoded by GALE. PMID 11841944, 2820646, 656081. KEGG R00418; MetaNetX MNXR105026, MNXR105027.
- H2O + UDP-N-acetylglucosamine → H+ + N-acetyl-D-mannosamine + UDP in the cytosol. MAR04526 (EC 5.1.3.14), encoded by GNE. PMID 10431835, 15748884, 3740419, 4337336, 5063602, 5417402, 9305887, 9305888. KEGG R00414; MetaNetX MNXR105025.
- N-acetyl-D-mannosamine ⇌ N-acetylglucosamine in the cytosol. MAR04527 (EC 5.1.3.8), encoded by RENBP. PMID 10502668, 11098137, 3977862, 3995085, 6303311, 9990133. KEGG R01207; MetaNetX MNXR95247.
- ATP + N-acetylglucosamine → ADP + H+ + N-acetylglucosamine-6-phosphate in the cytosol. MAR04524 (EC 2.7.1.59), encoded by NAGK. PMID 10824116, 9523722. KEGG R01201; MetaNetX MNXR95249.
- ATP + N-acetyl-D-mannosamine → ADP + H+ + N-acetylmannosamine-6-phosphate in the cytosol. MAR04528 (EC 2.7.1.60), encoded by GNE. PMID 10431835, 6303311. KEGG R02705; MetaNetX MNXR95805.
- H2O + N-acetylmannosamine-6-phosphate + PEP → N-acetylneuraminate-9-phosphate + Pi in the cytosol. MAR04529 (EC 2.5.1.56, 2.5.1.57), encoded by NANS. PMID 10749855, 11886839, 3977862, 6093772. KEGG R04435; MetaNetX MNXR108888, MNXR95288.
- H2O + N-acetylneuraminate-9-phosphate → N-acetylneuraminate + Pi in the cytosol. MAR04530 (EC 3.1.3.29), encoded by NANP. PMID 16237198, 6093772, 6651781. KEGG R01805; MetaNetX MNXR107181, MNXR95290.
- H+ + N-acetylneuraminate + NADH + O2 → H2O + NAD+ + neungc in the cytosol. MAR04531 (EC 1.14.18.2), no gene assigned. PMID 11522391, 12192086. KEGG R01803; MetaNetX MNXR105335, MNXR107180.
- CMP-neuNGc + PPi ⇌ CTP + neungc in the cytosol. MAR04532 (EC 2.7.7.43), encoded by CMAS. PMID 1577759, 422125, 4288894, 4803836, 9689047. KEGG R04215; MetaNetX MNXR105365, MNXR108739.
- CTP + N-acetylneuraminate → CMP-N-acetylneuraminate + PPi in the cytosol. MAR08377 (EC 2.7.7.43), encoded by CMAS. KEGG R01117; MetaNetX MNXR95295.
- N-acetyl-D-mannosamine + pyruvate ⇌ N-acetylneuraminate in the cytosol. MAR08373, encoded by NPL. Rhea 23299, 23296; KEGG R01811; MetaNetX MNXR95296.
- H2O + UDP-N-acetylglucosamine → H+ + N-acetyl-D-mannosamine + UDP in the endoplasmic reticulum. MAR04525 (EC 5.1.3.14), encoded by GNE. PMID 10431835, 15748884, 3740419, 4337336, 5063602, 5417402, 9305887, 9305888. KEGG R00414; MetaNetX MNXR105025.
- CMP-neuNGc + H2O + NAD+ → CMP-N-acetylneuraminate + H+ + NADH + O2 in the cytosol. MAR04533 (EC 1.14.18.2), no gene assigned. PMID 11211935, 2249689, 8112313. KEGG R01115; MetaNetX MNXR105317, MNXR106831. Closed in the default model.
- CMP-neuNGc + H2O + NADP+ → CMP-N-acetylneuraminate + H+ + NADPH + O2 in the cytosol. MAR04534 (EC 1.14.18.2), no gene assigned. PMID 10052592, 1964451, 2249689. KEGG R01116; MetaNetX MNXR105318.
- CMP-N-acetylneuraminate + PPi ⇌ CTP + N-acetylneuraminate in the nucleus. MAR04536 (EC 2.7.7.43), encoded by CMAS. PMID 6084482, 9689047. KEGG R01117; MetaNetX MNXR95295.
- ATP + N-acetylgalactosamine → ADP + H+ + N-acetylgalactosamine-1-phosphate in the cytosol. MAR08366, no gene assigned. MetaNetX MNXR95241. Closed in the default model.
- H+ + N-acetylgalactosamine-1-phosphate + UTP → PPi + UDP-N-acetyl-D-galactosamine in the cytosol. MAR08368, no gene assigned. KEGG R10183; MetaNetX MNXR105031. Closed in the default model.
- ITP + N-acetylgalactosamine → H+ + IDP + N-acetylgalactosamine-1-phosphate in the cytosol. MAR08367, no gene assigned. MetaNetX MNXR95242. Closed in the default model.
- H2O + mannose-6-phosphate + PEP → 3-deoxy-D-glycero-D-galacto-2-nonulosonic acid-9-phosphate + Pi in the cytosol. MAR08371, encoded by NANS. MetaNetX MNXR95289.
- 3-deoxy-D-glycero-D-galacto-2-nonulosonic acid-9-phosphate + H2O → 3-deoxy-D-glycero-D-galacto-2-nonulosonic acid + Pi in the cytosol. MAR08372, no gene assigned. MetaNetX MNXR100931.
- chitin-component + H2O → N-acetylglucosamine in the cytosol. MAR08375 (EC 3.2.1.14), encoded by MANSC1 or CHI3L1 or CHIT1 or CHIA. KEGG R00022; MetaNetX MNXR96717. Closed in the default model.
- chitin-component + H2O → N-acetylglucosamine in the extracellular. MAR08376 (EC 3.2.1.14), encoded by CHIA. KEGG R00022; MetaNetX MNXR96731. Closed in the default model.

Subsystem: Amino sugar and nucleotide sugar metabolism